One subsystem of blankName (saracardoso/Metabolic_Models), a genome-scale metabolic model of Homo sapiens: 40 reactions and 81 genes.

1. MAR03905, EC 1.1.1.1, 1.1.1.71
   ethanol + NAD+ → acetaldehyde + H+ + NADH  (cytosol)
   Genes: ADHFE1 or ADH6 or PTGR3 or ADH1A or ADH7 or ADH1B or ADH5 or ADH4 or ADH1C
   Evidence: PMID 10868354, 12491384, 12818203, 14674758, 15289102, 15299346, 15327949, 15682493, 15713978 Closed in the default model.

2. MAR04283, EC 1.2.1.5
   acetaldehyde + H2O + NADP+ → acetate + 2 H+ + NADPH  (cytosol)
   Genes: ALDH3B1 or ALDH3A1 or ALDH3B2 or ALDH1A3
   Evidence: PMID 16411662, 2060039, 7779080, 8155713, 8605195, 9228057 Closed in the default model.

3. MAR04097, EC 6.2.1.1
   acetate + ATP + CoA → acetyl-CoA + AMP + PPi  (cytosol)
   Genes: ACSS2
   Evidence: PMID 10843999, 11150295, 2884217, 4737256, 5995 Closed in the default model.

4. MAR04133, EC 6.2.1.1
   acetate + ATP + H+ → acetyl adenylate + PPi  (cytosol)
   Genes: ACSS2
   Evidence: PMID 10843999, 14086739, 238571, 2901103 Closed in the default model.

5. MAR04108, EC 6.2.1.1
   acetyl adenylate + CoA → acetyl-CoA + AMP + H+  (cytosol)
   Genes: ACSS2
   Evidence: PMID 10843999, 14086739, 238571, 2901103 Closed in the default model.

6. MAR03907, EC 1.1.1.2
   ethanol + NADP+ → acetaldehyde + H+ + NADPH  (cytosol)
   Genes: AKR1A1

7. MAR04137, EC 1.2.4.1, 2.3.1.12, 1.8.1.4, 1.2.1.51
   CoA + NAD+ + pyruvate → acetyl-CoA + CO2 + NADH  (mitochondria)
   Genes: DLD and PDHX and (PDHA1 or PDHA2) and DLAT and PDHB
   Evidence: PMID 11079566, 2643922, 8548923, 2249846

8. MAR04281, EC 1.1.1.27
   H+ + NADH + pyruvate ⇌ L-lactate + NAD+  (peroxisome)
   Genes: LDHB or LDHA or UEVLD or LDHC or LDHAL6A or LDHAL6B
   Evidence: PMID 12042361, 17045662, 7449128, 9927705

9. MAR08357, EC 1.2.1.3
   acetaldehyde + H2O + NAD+ → acetate + 2 H+ + NADH  (mitochondria)
   Genes: ALDH3A2 or ALDH2 or ALDH1B1 or ALDH9A1 or ALDH7A1

10. MAR04099, EC 6.2.1.1
   acetate + ATP + CoA → acetyl-CoA + AMP + PPi  (mitochondria)
   Genes: ACSS3 or ACSS1
   Evidence: PMID 10843999, 11150295, 2884217, 4737256, 5995 Closed in the default model.

11. MAR04360, EC 1.2.1.49
   H2O + methylglyoxal + NADP+ → 2 H+ + NADPH + pyruvate  (cytosol)
   Genes: PTGR3
   Evidence: PMID 20958, 4383524, 4391087, 6014, 7107625, 7107626, 7144586, 7763257, 7993370 Closed in the default model.

12. MAR04388, EC 1.1.1.27
   H+ + NADH + pyruvate ⇌ L-lactate + NAD+  (cytosol)
   Genes: LDHB or LDHA or UEVLD or LDHC or LDHAL6A or LDHAL6B
   Evidence: PMID 12042361, 17045662, 7449128, 9927705

13. MAR04363, EC 4.2.1.11
   2-phospho-D-glycerate ⇌ H2O + PEP  (cytosol)
   Genes: ENO1 or ENO3 or ENO2
   Evidence: PMID 3536714, 7357031

14. MAR04358, EC 2.7.1.40
   ADP + H+ + PEP → ATP + pyruvate  (cytosol)
   Genes: PKM or TMEM54 or PKLR or HCN3
   Evidence: PMID 1009117, 7154942

15. MAR04365, EC 5.4.2.11
   2-phospho-D-glycerate ⇌ 3-phospho-D-glycerate  (cytosol)
   Genes: PGAM2 or PGAM1 or BPGM or PGAM4
   Evidence: PMID 2840859, 6322090, 9688259

16. MAR04368, EC 2.7.2.3
   1,3-bisphospho-D-glycerate + ADP ⇌ 3-phospho-D-glycerate + ATP  (cytosol)
   Genes: CRISP3 or PGK1 or MIA3 or PGK2
   Evidence: PMID 367367, 4203909

17. MAR04370, EC 3.6.1.7
   1,3-bisphospho-D-glycerate + H2O → 3-phospho-D-glycerate + H+ + Pi  (cytosol)
   Genes: ACYP1 or ACYP2

18. MAR04371, EC 5.4.2.1, 5.4.2.4
   1,3-bisphospho-D-glycerate → 2,3-bisphospho-D-glycerate + H+  (cytosol)
   Genes: PGAM2 or PGAM1 or BPGM or PGAM4

19. MAR04372, EC 3.1.3.13
   2,3-bisphospho-D-glycerate + H2O → 3-phospho-D-glycerate + Pi  (cytosol)
   Genes: BPGM

20. MAR04373, EC 1.2.1.12
   1,3-bisphospho-D-glycerate + H+ + NADH → GAP + NAD+ + Pi  (cytosol)
   Genes: GAPDHS or GAPDH
   Evidence: PMID 12027953, 14993695, 3370218, 7144574 Closed in the default model.

21. MAR04375, EC 4.1.2.13
   DHAP + GAP → fructose-1,6-bisphosphate  (cytosol)
   Genes: ALDOC or ALDOB or ALDOA or LOC112694756
   Evidence: PMID 10641038, 10797566, 12417303, 12676688, 1392515, 2752067 Closed in the default model.

22. MAR04377, EC 3.1.3.11
   fructose-1,6-bisphosphate + H2O → fructose-6-phosphate + Pi  (cytosol)
   Genes: FBP2 or FBP1
   Evidence: PMID 15295071, 214743, 3032541

23. MAR04379, EC 2.7.1.11
   ATP + fructose-6-phosphate → ADP + fructose-1,6-bisphosphate + H+  (cytosol)
   Genes: PFKP or PFKL or PFKM
   Evidence: PMID 12049998, 5667967

24. MAR04301, EC 2.7.1.11
   fructose-6-phosphate + UTP → fructose-1,6-bisphosphate + H+ + UDP  (cytosol)
   Genes: PFKP or PFKL or PFKM or CFAP410
   Evidence: PMID 11945275, 4276999

25. MAR04381, EC 5.3.1.9
   fructose-6-phosphate ⇌ glucose-6-phosphate  (cytosol)
   Genes: GPI
   Evidence: PMID 2272676, 2843500

26. MAR04396, EC 5.4.2.2, 5.4.2.5, 5.4.2.6, 5.2.2.2
   glucose-1-phosphate ⇌ glucose-6-phosphate  (cytosol)
   Genes: PGM1 or PGM5 or PGM2
   Evidence: PMID 600270

27. MAR07748, EC 5.3.1.9
   beta-D-glucose-6-phosphate ⇌ glucose-6-phosphate  (cytosol)
   Genes: GPI

28. MAR07749, EC 5.3.1.9
   beta-D-glucose-6-phosphate ⇌ fructose-6-phosphate  (cytosol)
   Genes: GPI

29. MAR04391, EC 5.3.1.1
   DHAP ⇌ GAP  (cytosol)
   Genes: TPI1
   Evidence: PMID 1168838, 15262334, 15522269, 1959537, 2339591

30. MAR04521, EC 3.1.3.9
   glucose-6-phosphate + H2O → glucose + Pi  (endoplasmic reticulum)
   Genes: G6PC1 or G6PC3 or G6PC2
   Evidence: PMID 12101013, 12485600, 1662952, 6291517, 6321405, 6935637

31. MAR06410, EC 1.2.4.1
   H+ + lipoamide + pyruvate → CO2 + S-acetyldihydrolipoamide  (mitochondria)
   Genes: (PDHA1 and PDHB) or (PDHA2 and PDHB)
   Evidence: PMID 18032470, 2323578, 2748588

32. MAR06412, EC 2.3.1.12
   CoA + S-acetyldihydrolipoamide → acetyl-CoA + dihydrolipoamide  (mitochondria)
   Genes: (DLD and PDHA1 and DLAT and PDHB) or (DLD and DLAT and PDHA2 and PDHB)
   Evidence: PMID 12108679, 14741190

33. MAR07745, EC 5.1.3.3
   beta-D-glucose ⇌ glucose  (cytosol)
   Genes: GALM

34. MAR04394, EC 2.7.1.1, 2.7.1.2, 2.7.1.147
   ATP + glucose → ADP + glucose-6-phosphate + H+  (cytosol)
   Genes: GCK or HKDC1 or HK1 or ADPGK or HK2 or HK3
   Evidence: PMID 16906315, 7061426, 7150652, 8717435 Closed in the default model.

35. MAR07746, EC 2.7.1.1, 2.7.1.2
   ATP + beta-D-glucose → ADP + beta-D-glucose-6-phosphate + H+  (cytosol)
   Genes: GCK or HKDC1 or HK1 or HK2 or HK3 Closed in the default model.

36. MAR07747, EC 2.7.1.147
   ADP + beta-D-glucose → AMP + beta-D-glucose-6-phosphate + H+  (cytosol)
   Genes: ADPGK

37. MAR08360, EC 1.11.1.6
   ethanol + H2O2 → acetaldehyde + 2 H2O  (peroxisome)
   Genes: CAT

38. MAR08757
   ethanol + H+ + NADPH + O2 → acetaldehyde + 2 H2O + NADP+  (cytosol)
   Genes: CYP2E1 Closed in the default model.

39. Glycerol-3-Phosphate Dehydrogenase (FAD), Mitochondrial, EC 1.1.99.5
   FAD [mitochondria] + sn-glycerol-3-phosphate [cytosol] → DHAP [cytosol] + FADH2 [mitochondria]
   Genes: GPD2
   Evidence: PMID 11385633, 8549872

40. MAR04355, EC 4.1.2.13
   DHAP + erythrose-4-phosphate → sedoheptulose-1,7-bisphosphate  (cytosol)
   Genes: ALDOC or ALDOB or ALDOA or LOC112694756
   Evidence: PMID 10214945, 2198022, 4052378, 4084320, 6952783 Closed in the default model.

Genes: ADHFE1, ADH6, PTGR3, ADH1A, ADH7, ADH1B, ADH5, ADH4, ADH1C, AKR1A1, ACSS2, ACSS3, ACSS1, DLD, PDHX, PDHA1, PDHA2, DLAT, PDHB, LDHB, LDHA, UEVLD, LDHC, LDHAL6A, LDHAL6B, ALDH3B1, ALDH3A1, ALDH3B2, ALDH1A3, ALDH3A2, ALDH2, ALDH1B1, ALDH9A1, ALDH7A1, PFKP, PFKL, PFKM, CFAP410, ALDOC, ALDOB, ALDOA, LOC112694756, PKM, TMEM54, PKLR, HCN3, ENO1, ENO3, ENO2, PGAM2, PGAM1, BPGM, PGAM4, CRISP3, PGK1, MIA3, PGK2, ACYP1, ACYP2, GAPDHS, GAPDH, FBP2, FBP1, GPI, TPI1, GCK, HKDC1, HK1, ADPGK, HK2, HK3, PGM1, PGM5, PGM2, G6PC1, G6PC3, G6PC2, GALM, CAT, CYP2E1, GPD2

Subsystem: Glycolysis / Gluconeogenesis